KBase model GCF_000737325.1, a genome-scale metabolic model of Sandaracinus amylolyticus: subsystems with one or two reactions
The model file names no subsystems; reactions are grouped by the subsystem or pathway that their identifiers have in BiGG, VMH, KEGG or MetaCyc, so a group may be only a fragment of its pathway.

Cysteine Metabolism
- H2O + ATP + GTP + Sulfate ⇌ Phosphate + PPi + GDP + H+ + APS in the cytosol. Sulfate adenyltransferase, encoded by DB32_RS30495 and DB32_RS30500.
- H2S2O3 + O-Acetyl-L-serine + trdrd → Acetate + H+ + Sulfite + L-Cysteine + trdox in the cytosol. O3-acetyl-L-serine:thiosulfate 2-amino-2-carboxyethyltransferase (reducing, L-cysteine-forming) (EC 2.5.1.47, 2.5.1.49), encoded by DB32_RS19390 and DB32_RS19405 and DB32_RS30815 and DB32_RS15010 and DB32_RS24965.

glycerol-3-phosphate to cytochrome bo oxidase electron transfer
- Glycerol-3-phosphate + Ubiquinone-8 → Glycerone-phosphate + Ubiquinol-8 in the cytosol. sn-glycerol 3-phosphate:ubiquinone-8 oxidoreductase (EC 1.1.5.3, 1.1.99.5), encoded by DB32_RS20980 or DB32_RS02265.
- Glycerol-3-phosphate + 2-Demethylmenaquinone 8 → Glycerone-phosphate + 2-Demethylmenaquinol 8 in the cytosol. anaerobic glycerol-3-phosphate dehydrogenase (EC 1.1.5.3, 1.1.99.5), encoded by DB32_RS20980 or DB32_RS02265.

superpathway of (Kdo)2-lipid A biosynthesis
- D-Arabinose5-phosphate ⇌ D-Ribulose5-phosphate in the cytosol. D-arabinose-5-phosphate aldose-ketose-isomerase (EC 5.3.1.13), encoded by DB32_RS33260.

(aminomethyl)phosphonate degradation
- H2O + PPi → 2 Phosphate + H+ in the cytosol. diphosphate phosphohydrolase (EC 3.6.1.1), encoded by DB32_RS12955.

Methionine Metabolism
- L-Serine + Homocysteine ⇌ H2O + Cystathionine in the cytosol. L-Serine hydro-lyase (adding homocysteine) (EC 4.2.1.22), encoded by DB32_RS08240.

Tryptophan metabolism
- H2O + 3-Hydroxy-L-kynurenine → L-Alanine + H+ + 3-Hydroxyanthranilate in the cytosol. 3-Hydroxy-L-kynurenine hydrolase (EC 3.7.1.3), encoded by DB32_RS09240.
- O2 + L-Tryptophan → N-Formylkynurenine in the cytosol. L-tryptophan:oxygen 2,3-oxidoreductase (decyclizing) (EC 1.13.11.11, 1.13.11.52), encoded by DB32_RS03190.

Ascorbate and aldarate metabolism
- O2 + L-Gulonolactone → H2O2 + L-xylo-Hexulonolactone in the cytosol. L-gulono-1,4-lactone:oxygen 2-oxidoreductase (EC 1.1.3.8), encoded by DB32_RS21430.
- L-Ascorbate + H+ ⇌ L-xylo-Hexulonolactone in the cytosol. rxn00449 (EC 1.1.3.8), encoded by DB32_RS21430.

Taurine and hypotaurine metabolism
- ATP + Acetate ⇌ ADP + Acetylphosphate in the cytosol. ATP:acetate phosphotransferase (EC 2.7.2.1, 2.7.2.15), encoded by DB32_RS43705.

Polycyclic aromatic hydrocarbon degradation
- NADH + O2 + 2 H+ + 1-Hydroxy-2-naphthoate → H2O + NAD + CO2 + 1,2-Naphthalenediol in the cytosol. 1-hydroxy-2-naphthoate,NADH:oxygen oxidoreductase (2-hydroxylating, decarboxylating) (EC 1.14.13.1, 1.14.13.135), encoded by DB32_RS06800 and DB32_RS16400.

Transport, Vacuolar
- H2O [cytosol] → H2O [extracellular space]. H2Ot5, no gene assigned.
- L-Glutamate [extracellular space] + H+ [extracellular space] ⇌ L-Glutamate [cytosol] + H+ [cytosol]. GLUt2, encoded by DB32_RS04170 and DB32_RS00550.

Purine and Pyrimidine Biosynthesis
- S-Dihydroorotate + Menaquinone 8 → Orotate + Menaquinol 8 in the cytosol. dihydroorotic acid (menaquinone-8) (EC 1.3.3.1), encoded by DB32_RS05115.

poly(ribitol phosphate) wall teichoic acid biosynthesis I (B. subtilis)
- UDP-N-acetyl-D-mannosamine + Undecaprenyl diphospho N-acetyl-glucosamine ⇌ UDP + N-Acetyl-beta-D-mannosaminyl-1,4-N-acetyl-D- glucosaminyldiphosphoundecaprenol in the cytosol. UDP-N-acetyl-D-mannosamine:N-acetyl-beta-D-glucosaminyldiphosphoundecaprenol beta-1,4-N-acetylmannosaminyltransferase (EC 2.4.1.187), encoded by DB32_RS16350.

Cyanoamino acid metabolism
- L-Glutamate + L-3-Cyanoalanine ⇌ H2O + gamma-Glutamyl-beta-cyanoalanine in the cytosol. (5-Glutamyl)-peptide:amino-acid 5-glutamyltransferase (EC 2.3.2.2), encoded by DB32_RS41570.

catechol degradation to beta-ketoadipate
- Muconolactone ⇌ H+ + cis,cis-Muconate in the cytosol. 2,5-Dihydro-5-oxofuran-2-acetate lyase (decyclizing) (EC 5.5.1.1), encoded by DB32_RS26765.

Teichoic acid biosynthesis
- Isopentenyldiphosphate + all-trans-Hexaprenyl diphosphate → PPi + H+ + all-trans-Heptaprenyl diphosphate in the cytosol. trans-hexaprenyltranstransferase (EC 2.5.1.-, 2.5.1.30), encoded by DB32_RS42105.

superpathway of phospholipid biosynthesis I (bacteria)
- Glycerol-3-phosphate + strcoa → CoA + 1-octadecanoyl-sn-glycerol 3-phosphate in the cytosol. acyl-CoA:sn-glycerol-3-phosphate 1-O-acyltransferase (EC 2.3.1.15), encoded by (DB32_RS27870 and DB32_RS15155) or (DB32_RS41065 and DB32_RS13220).

Carbon fixation in photosynthetic organisms
- Sedoheptulose 1,7-bisphosphate ⇌ Glycerone-phosphate + D-Erythrose4-phosphate in the cytosol. Sedoheptulose 1,7-bisphosphate D-glyceraldehyde-3-phosphate-lyase (EC 4.1.2.-, 4.1.2.13), encoded by DB32_RS04810.
- D-fructose-6-phosphate + Glyceraldehyde3-phosphate ⇌ D-Xylulose5-phosphate + D-Erythrose4-phosphate in the cytosol. D-Fructose 6-phosphate:D-glyceraldehyde-3-phosphate glycolaldehyde transferase (EC 2.2.1.1), encoded by DB32_RS24745 or DB32_RS29000 or DB32_RS28995.

Peptidoglycan Metabolism
- ATP + NH3 + Undecaprenyl-diphospho-N-acetylmuramoyl-(N-acetylglucosamine)-L-alanyl-D-glutamyl-L-lysyl-D-alanyl-D-alanine → ADP + Phosphate + H+ + Undecaprenyl-diphospho-N-acetylmuramoyl-(N-acetylglucosamine)-L-alanyl-D-glutaminyl-L-lysyl-D-alanyl-D-alanine in the cytosol. Undecaprenyl-diphospho-N-acetylmuramoyl-(N-acetylglucosamine)- (EC 6.3.1.2), encoded by DB32_RS13765.

Transport, periplasmatic
- H+ [extracellular space] + Uridine [extracellular space] ⇌ H+ [cytosol] + Uridine [cytosol]. Uridine permease, encoded by DB32_RS34765.

superoxide radicals degradation
- 2 H+ + 2 O2- → O2 + H2O2 in the cytosol. Superoxide:superoxide oxidoreductase (EC 1.15.1.1), encoded by DB32_RS24960.

superpathway of chorismate metabolism
- H2O + GTP → Formate + H+ + 7,8-Dihydroneopterin 3'-triphosphate in the cytosol. GTP 7,8-8,9-dihydrolase (EC 3.5.4.16), encoded by DB32_RS38385.
- 1-4-Dihydroxy-2-naphthoate + Farnesylfarnesylgeraniol → CO2 + PPi + 2-Demethylmenaquinol 8 in the cytosol. 1,4-dihydroxy-2-naphthoate octaprenyltransferase (EC 2.5.1.74), no gene assigned.

choline-O-sulfate degradation
- H2O + Choline sulfate → Sulfate + H+ + Choline in the cytosol. Choline sulfate sulfohydrolase (EC 3.1.6.6), encoded by DB32_RS24220 and DB32_RS18965.

Tyrosine metabolism
- NADH + O2 + H+ + 3-Hydroxyphenylacetate → H2O + NAD + Homoprotocatechuate in the cytosol. 3-Hydroxyphenylacetate,NADH:oxygen oxidoreductase (3-hydroxylating) (EC 1.14.13.3, 1.14.14.9), encoded by DB32_RS25835.
- NADH + O2 + H+ + 4-Hydroxyphenylacetate → H2O + NAD + Homoprotocatechuate in the cytosol. 4-hydroxyphenylacetate,NADH:oxygen oxidoreductase (3-hydroxylating) (EC 1.14.13.3, 1.14.14.9), encoded by DB32_RS25835.

Citric Acid Cycle
- Fumarate + Menaquinol 8 ⇌ Succinate + Menaquinone 8 in the cytosol. fumarate reductase (EC 1.3.99.1), encoded by DB32_RS27335 or (DB32_RS27335 and DB32_RS27340).
- Fumarate + 2-Demethylmenaquinol 8 ⇌ Succinate + 2-Demethylmenaquinone 8 in the cytosol. fumarate reductase (EC 1.3.99.1), encoded by DB32_RS27335 or (DB32_RS27335 and DB32_RS27340).

Polyketide sugar unit biosynthesis
- 2-Oxoglutarate + dTDP-4-amino-4,6-dideoxy-D-glucose ⇌ L-Glutamate + dTDP-4-oxo-6-deoxy-D-glucose in the cytosol. dTDP-4-amino-4,6-dideoxy-D-glucose:2-oxoglutarate aminotransferase (EC 2.6.1.33), encoded by DB32_RS17225.

Dioxin degradation
- NADH + O2 + 2 H+ + SALC → H2O + NAD + CO2 + Catechol in the cytosol. salicylate,NADH:oxygen oxidoreductase (1-hydroxylating, decarboxylating) (EC 1.14.13.1), encoded by DB32_RS06800 and DB32_RS16400.

Oxidoreduction of electron transfer metabolites
- NADH [cytosol] + 4.5 H+ [cytosol] + Ubiquinone-8 [cytosol] ⇌ NAD [cytosol] + 3.5 H+ [extracellular space] + Ubiquinol-8 [cytosol]. NADH dehydrogenase (ubiquinone-8 & 3.5 protons) (EC 1.6.5.3), encoded by DB32_RS15995 and DB32_RS15990 and DB32_RS16010 and DB32_RS16000 and DB32_RS25810 and DB32_RS25830 and DB32_RS25815 and DB32_RS15985 and DB32_RS16005 and DB32_RS25800 and DB32_RS25820 and DB32_RS05845 and DB32_RS25805 and DB32_RS15980.

rubber biosynthesis
- Isopentenyldiphosphate + Farnesyldiphosphate → PPi + H+ + trans,trans,cis-Geranylgeranyl diphosphate in the cytosol. Farnesyl diphosphate:Isopentenyl diphosphate farnesyl cistransferase (EC 2.5.1.-), encoded by DB32_RS42155.

Fructose and mannose metabolism
- D-mannose-6-phosphate ⇌ D-Mannose1-phosphate in the cytosol. D-Mannose 6-phosphate 1,6-phosphomutase (EC 5.4.2.8), encoded by DB32_RS18830.
- GDP + D-Mannose1-phosphate ⇌ Phosphate + GDP-mannose in the cytosol. GDP:D-mannose-1-phosphate guanylyltransferase (EC 2.7.7.22), encoded by DB32_RS18835.

molybdenum cofactor biosynthesis
- H2O [cytosol] + ATP [cytosol] + Molybdate [extracellular space] → ADP [cytosol] + Phosphate [cytosol] + H+ [cytosol] + Molybdate [cytosol]. ATP phosphohydrolase (molybdate-importing) (EC 3.6.3.29, 3.A.1.8.-), encoded by DB32_RS39250.

heterolactic fermentation
- NAD + 6-Phospho-D-gluconate ⇌ NADH + CO2 + D-Ribulose5-phosphate in the cytosol. rxn11040 (EC 1.1.1.343, 1.1.1.44), encoded by DB32_RS00460 and DB32_RS24755.

ATP biosynthesis
- ADP [cytosol] + Phosphate [cytosol] + 4 H+ [extracellular space] ⇌ H2O [cytosol] + ATP [cytosol] + 3 H+ [cytosol]. F(1)-ATPase (EC 3.6.3.14, 7.1.2.2), encoded by DB32_RS12740 and DB32_RS12745 and DB32_RS12735 and DB32_RS03710.

adenosylcobalamin biosynthesis II (aerobic)
- S-Adenosyl-L-methionine + UroporphyrinogenIII ⇌ S-Adenosyl-homocysteine + H+ + Precorrin 1 in the cytosol. S-adenosyl-L-methionine:uroporphyrinogen-III C-methyltransferase (EC 2.1.1.107), encoded by DB32_RS19640.
- S-Adenosyl-L-methionine + Precorrin 1 ⇌ S-Adenosyl-homocysteine + Precorrin 2 in the cytosol. S-adenosyl-L-methionine:precorrin-1 C-methyltransferase (EC 2.1.1.107), encoded by DB32_RS19640.

Butanoate metabolism
- ATP + CoA + Acetoacetate → PPi + AMP + H+ + Acetoacetyl-CoA in the cytosol. Acetoacetate:CoA ligase (AMP-forming) (EC 6.2.1.16), encoded by DB32_RS40985 and DB32_RS34790 and DB32_RS28050 and DB32_RS32250 and DB32_RS14015 and DB32_RS06495 and DB32_RS17020 and DB32_RS17035 and DB32_RS20685 and DB32_RS13905 and DB32_RS03940 and DB32_RS36600.

aerobic respiration I (cytochrome c)
- NADH + H+ + Ubiquinone-8 → NAD + Ubiquinol-8 in the cytosol. dihydronicotinamide adenine dinucleotide-coenzyme Q reductase (EC 1.6.5.2, 1.6.5.3, 1.6.5.9), encoded by DB32_RS14515 and DB32_RS22890.
- Succinate + Ubiquinone-8 ⇌ Fumarate + Ubiquinol-8 in the cytosol. fumarate reductase complex (i.e. FRD, involved in anaerobic respiration, repressed in aerobic respiration) (EC 1.3.5.1, 1.3.99.1), encoded by DB32_RS27335 or (DB32_RS27335 and DB32_RS27340).

ophiobolin F biosynthesis
- Isopentenyldiphosphate + Geranylgeranyl diphosphate → PPi + H+ + pendp in the cytosol. geranylgeranyl-diphosphate:isopentenyl-diphosphate transtransferase (EC 2.5.1.81), encoded by DB32_RS42105.

enterobacterial common antigen biosynthesis
- UDP-N-acetylglucosamine + Undecaprenylphosphate ⇌ UMP + Undecaprenyl diphospho N-acetyl-glucosamine in the cytosol. UDP-N-acetyl-D-glucosamine:undecaprenyl-phosphate N-acetyl-D-glucosamine phosphotransferase (EC 2.7.8.33), encoded by DB32_RS20325.

Quinone Biosynthesis
- Isopentenyldiphosphate + pendp → PPi + H+ + all-trans-Hexaprenyl diphosphate in the cytosol. PPTT (EC 2.5.1.-, 2.5.1.33), encoded by DB32_RS42105.

L-methionine salvage from L-homocysteine
- Homocysteine + S-Methyl-L-methionine ⇌ 2 L-Methionine + H+ in the cytosol. S-methylmethionine homocysteine transmethylase (EC 2.1.1.10), encoded by DB32_RS34650.

long-chain fatty acid activation
- ATP + CoA + ocdca → PPi + AMP + H+ + strcoa in the cytosol. acyl-coenzyme A ligase (EC 6.2.1.3), encoded by DB32_RS40985 and DB32_RS34790 and DB32_RS28050 and DB32_RS32250 and DB32_RS14015 and DB32_RS06495 and DB32_RS17020 and DB32_RS17035 and DB32_RS03940 and DB32_RS20685 and DB32_RS13905 and DB32_RS36600.
- ATP + CoA + Myristic acid → PPi + AMP + H+ + Myristoyl-CoA in the cytosol. acyl-coenzyme A ligase (EC 6.2.1.3), encoded by DB32_RS34790 and DB32_RS28050 and DB32_RS40985 and DB32_RS32250 and DB32_RS14015 and DB32_RS36600 and DB32_RS06495 and DB32_RS17020 and DB32_RS17035 and DB32_RS20685 and DB32_RS13905 and DB32_RS03940.

Methionine and cysteine metabolism
- Succinate + H+ + Cystathionine ⇌ L-Cysteine + O-Succinyl-L-homoserine in the cytosol. O-Succinyl-L-homoserine succinate-lyase (adding cysteine) (EC 2.5.1.48), encoded by DB32_RS25785.

L-valine degradation I
- FADH2 + Methacrylyl-CoA → FAD + H+ + Isobutyryl-CoA in the cytosol. isobutyryl-CoA dehydrogenase (EC 1.3.8.-), encoded by DB32_RS13310.

Valine, leucine, and isoleucine metabolism
- NAD + 3-Hydroxyisobutyrate ⇌ NADH + H+ + 3-Oxo-2-methylpropanoate in the cytosol. 3-Hydroxy-2-methylpropanoate:NAD+ oxidoreductase (EC 1.1.1.31), encoded by DB32_RS34200 or (DB32_RS24005 and DB32_RS28625 and DB32_RS10775 and DB32_RS09510).

Carbon fixation pathways in prokaryotes
- Fumarate + FADH2 → FAD + Succinate + H+ in the cytosol. Succinate:(acceptor) oxidoreductase (EC 1.3.99.1), encoded by DB32_RS27340 and DB32_RS27335.

Pentose and glucuronate interconversions
- NADP + L-Lyxitol ⇌ NADPH + H+ + L-Arabinose in the cytosol. L-Arabitol:NADP+ 1-oxidoreductase (EC 1.1.1.21), encoded by DB32_RS03425.

superpathway of cytosolic glycolysis (plants), pyruvate dehydrogenase and TCA cycle
- NAD + CoA + 2-Oxoglutarate ⇌ NADH + CO2 + Succinyl-CoA in the cytosol. 2-Oxoglutarate dehydrogenase complex (EC 1.2.1.M9, 1.2.4.2, 1.8.1.4), encoded by DB32_RS13305.

Channel-type facilitator
- H+ [extracellular space] + K+ [cytosol] ⇌ H+ [cytosol] + K+ [extracellular space]. potassium transport out via proton antiport (EC 2.A.37.-.-), encoded by DB32_RS15120 or (DB32_RS06350 and DB32_RS15125).

trehalose biosynthesis I
- UDP-glucose + D-glucose-6-phosphate ⇌ UDP + Trehalose 6-phosphate in the cytosol. UDPglucose:D-glucose-6-phosphate 1-alpha-D-glucosyltransferase (EC 2.4.1.15), encoded by DB32_RS44505 and DB32_RS44325 and DB32_RS07675.

Inositol Metabolism
- H2O + DKDI → H+ + DKH in the cytosol. rxn03931 (EC 3.7.1.-), encoded by DB32_RS00995.

Nucleotide Metabolism
- AMP + Triphosphate ⇌ ADP + PPi in the cytosol. adenylate kinase (Inorganic triphosphate), encoded by DB32_RS43620 and DB32_RS38110.

Aminobenzoate degradation
- H2O + 4-Nitrophenyl phosphate → Phosphate + PNP in the cytosol. 4-Nitrophenyl phosphate phosphohydrolase (EC 3.1.3.1, 3.1.3.2, 3.1.3.41), encoded by DB32_RS34385.

superpathway of histidine, purine, and pyrimidine biosynthesis
- S-Dihydroorotate + Ubiquinone-8 → Orotate + Ubiquinol-8 in the cytosol. (S)-dihydroorotate:quinone oxidoreductase (EC 1.3.3.1, 1.3.5.2), encoded by DB32_RS05115.

Transport, Outer Membrane Porin
- K+ [extracellular space] ⇌ K+ [cytosol]. Potassium uptake (EC 1.A.1.-.-), encoded by DB32_RS27585 and DB32_RS31780.

Respiration
- NADP + H+ + Reducedferredoxin ⇌ NADPH + Oxidizedferredoxin in the cytosol. Ferredoxin:NADP+ oxidoreductase (EC 1.18.1.2), encoded by DB32_RS11640.

sedoheptulose bisphosphate bypass
- ATP + Sedoheptulose7-phosphate ⇌ ADP + H+ + Sedoheptulose 1,7-bisphosphate in the cytosol. ATP:Sedoheptulose 7-phosphate 1-phosphotransferase (EC 2.7.1.11), encoded by DB32_RS34010 and DB32_RS24145 and DB32_RS07355.

Alternate Carbon
- S-Adenosyl-L-methionine + trans-Aconitate ⇌ S-Adenosyl-homocysteine + (E)-3-(Methoxycarbonyl)pent-2-enedioate in the cytosol. S-adenosyl-L-methionine:(E)-prop-1-ene-1,2,3-tricarboxylate 2'-O-methyltransferase (EC 2.1.1.144), encoded by DB32_RS13955.

pentose phosphate pathway (oxidative branch) I
- NADP + D-glucose-6-phosphate ⇌ NADPH + H+ + 6-phospho-D-glucono-1-5-lactone in the cytosol. D-glucose-6-phosphate:NADP+ 1-oxidoreductase (EC 1.1.1.363, 1.1.1.49), encoded by DB32_RS24750 and DB32_RS34090.

Fatty acid activation
- ATP + CoA + octadecenoate → PPi + AMP + Octadecenoyl-CoA in the cytosol. fatty-acid--CoA ligase (octadecenoate), encoded by DB32_RS34790 and DB32_RS28050 and DB32_RS40985 and DB32_RS32250 and DB32_RS14015 and DB32_RS06495 and DB32_RS17020 and DB32_RS17035 and DB32_RS03940 and DB32_RS13905 and DB32_RS20685 and DB32_RS36600.

Lipid A-core biosynthesis (E. coli K-12)
- 3 H+ + kdo2-lipid a + ADP-L-glycero-D-manno-heptose → ADP + heptosyl-kdo2-lipidA in the cytosol. heptosyltransferase I (LPS core synthesis) (EC 2.4.-.-), no gene assigned.
- ADP-L-glycero-D-manno-heptose + heptosyl-kdo2-lipidA → ADP + heptosyl-heptosyl-kdo2-lipidA in the cytosol. heptosyltransferase II (LPS core synthesis) (EC 2.-.-.-), no gene assigned.

Transport, extracellular
- Ca2+ [extracellular space] + H+ [cytosol] → Ca2+ [cytosol] + H+ [extracellular space]. calcium transport in/out via proton antiporter (EC 2.A.19.-.-), no gene assigned.

trehalose degradation III
- D-glucose-6-phosphate + beta-D-Glucose 1-phosphate → Phosphate + Trehalose 6-phosphate in the cytosol. trehalose 6-phosphate:phosphate b-D-glucosyltransferase (EC 2.4.1.216), no gene assigned.

Toluene degradation
- H2O + NADP + p-Hydroxybenzaldehyde → NADPH + 2 H+ + 4-Hydroxybenzoate in the cytosol. 4-Hydroxybenzaldehyde:NADP+ oxidoreductase (EC 1.2.1.7), no gene assigned.

L-lysine biosynthesis I
- Pyruvate + L-Aspartate4-semialdehyde → 2 H2O + H+ + Dihydrodipicolinate in the cytosol. L-Aspartate-4-semialdehyde hydro-lyase (adding pyruvate and cyclizing) (EC 4.2.1.52), no gene assigned.

Threonine and Lysine Metabolism
- NADPH + NH3 + 2 H+ + tetrahydrodipicolinate → NADP + meso-2,6-Diaminopimelate in the cytosol. diaminopimelate dehydrogenase, no gene assigned.

Fatty acid synthesis
- 16 NADPH + 15 H+ + Acetoacetyl-ACP + 7 Malonyl-acyl-carrierprotein- → 8 H2O + 16 NADP + 7 CO2 + 7 ACP + Octadecanoyl-ACP in the cytosol. Fatty acid biosynthesis (n-C18:0), no gene assigned.

Lipids
- 12 NADPH + Acetyl-CoA + 17 H+ + 6 Malonyl-CoA → 5 H2O + 12 NADP + 7 CoA + 6 CO2 + Myristic acid in the cytosol. b-ketoacyl synthetase (n-C14:0), no gene assigned.